AGORA2 Staphylococcus aureus M1092: Exchange/demand reaction
Organism: Staphylococcus aureus M1092
176 reactions and 113 genes.

1. Demand for ATP, Cytosolic
   ATP + H2O -> ADP + H+ + phosphate  (cytosol)

2. DNA replication
   -> DNA replication  (cytosol)
   Genes: U5M_RS07385 and U5M_RS14600 and U5M_RS07365 and U5M_RS14495 and U5M_RS07380 and U5M_RS16765 and (U5M_RS12565 or U5M_RS09095 or U5M_RS04330 or U5M_RS11380) and U5M_RS13930 and U5M_RS09505 and unknown gene and U5M_RS14925 and U5M_RS15045 and U5M_RS07360 and U5M_RS14605 and U5M_RS15505 and U5M_RS13405 and U5M_RS13320 and unknown gene and U5M_RS09560 and U5M_RS13215 and U5M_RS16770 and U5M_RS13925 and U5M_RS15595

3. Protein biosynthesis
   -> Protein biosynthesis  (cytosol)
   Genes: U5M_RS13230 and U5M_RS15200 and U5M_RS04445 and U5M_RS05095 and U5M_RS05070 and U5M_RS05040 and U5M_RS09850 and U5M_RS04975 and U5M_RS04925 and U5M_RS15040 and U5M_RS09895 and U5M_RS05010 and U5M_RS05030 and U5M_RS04995 and U5M_RS05065 and U5M_RS10235 and U5M_RS05000 and U5M_RS05020 and U5M_RS05050 and U5M_RS05080 and U5M_RS13270 and U5M_RS15255 and U5M_RS09925 and U5M_RS15725 and U5M_RS04955 and U5M_RS04965 and unknown gene and U5M_RS15330 and U5M_RS05060 and (U5M_RS13840 or U5M_RS05025) and U5M_RS05085 and U5M_RS09100 and U5M_RS09890 and U5M_RS05015 and U5M_RS09590 and U5M_RS16740 and U5M_RS14990 and U5M_RS05075 and (U5M_RS0103325 or U5M_RS09725) and U5M_RS04970 and U5M_RS09900 and U5M_RS15675 and U5M_RS15870 and U5M_RS12515 and U5M_RS15485 and unknown gene and U5M_RS15260 and U5M_RS07355 and U5M_RS13520 and U5M_RS05090 and U5M_RS04930 and U5M_RS11875 and U5M_RS05055 and U5M_RS12840 and U5M_RS09685 and U5M_RS13120 and U5M_RS13435 and U5M_RS16750 and U5M_RS07400 and U5M_RS13355 and U5M_RS05005 and U5M_RS15410 and unknown gene and U5M_RS09090 and U5M_RS12835 and U5M_RS15340 and U5M_RS05045 and U5M_RS14405 and U5M_RS07430 and U5M_RS05035 and (U5M_RS14870 or U5M_RS13835 or U5M_RS17950) and U5M_RS13340 and U5M_RS09930 and U5M_RS15480 and U5M_RS15500 and U5M_RS16745 and U5M_RS09840

4. RNA transcription
   -> RNA transcription  (cytosol)
   Genes: U5M_RS13350 and U5M_RS07460 and U5M_RS04960 and U5M_RS14420 and U5M_RS07350 and unknown gene and U5M_RS07455 and U5M_RS09915 and U5M_RS13485 and U5M_RS13315 and unknown gene and U5M_RS09910 and U5M_RS14920

Boundary reactions, cytosol, leaves the system: 4-Hydroxy-benzyl alcohol; 5-deoxyribose; 5-Methylthio-D-ribose; S-Adenosyl-4-methylthio-2-oxobutanoate; Hydroquinone; Sodium; Biotin; 5-Deoxyadenosine; teichuronic acid (GlcA + GalNac, 45 repeating unit).

Boundary reactions, cytosol, both ways: 4,5-dihydroxy-2,3-pentanedione; Produced biomass; Peptidoglycan polymer (n-1 subunits); Sulfur.

Boundary reactions, extracellular space, both ways: 2-Oxobutanoate; 5-Aminosalicylic Acid (Mesalamine); Acetate; N-Acetyl-5-Aminosalicylic Acid; Acetaldehyde; N-acetyl-D-glucosamine; N-Acetylisoniazid; N-acetylneuraminate; (R)-Acetoin; Adenine; Adenosine; Adenosylcobalamin; 2-Oxoglutarate; D-alanine; L-alanine; L-alanyl-L-aspartate; L-alanyl-L-glutamine; L-alanyl-L-glutamate; L-alanylglycine; L-alanyl-L-histidine; L-alanyl-L-leucine; L-alanyl-L-threonine; L-arabinose; Arbutin; L-arginine; Arsenobetaine; arsenite; arsenate; L-aspartate; Biotin; benzoate; Benzamide; calcium(2+); Cob(I)alamin; Cadmium; L-cysteinylglycine; Choline; Choline sulfate; Citrate; Chloride; Carbon dioxide; Co2+; L-Carnitine; crotonobetaine; Cu2+; L-cysteine; Cytidine; 2-deoxyadenosine; Deoxycytidine; Gemcitabine; 2,2-Difluorodeoxyuridine; Deoxyguanosine; Diacetyl; Deoxyinosine; 2-deoxy-D-ribose; Deoxyuridine; Ethanol; formaldehyde; Fe2+; Fe3+; Ferrichrome; Formate; D-Fructose; L-Fucose 1-phosphate; D-Glucose 6-phosphate; D-Galactose; galactitol; D-Glucosamine; gamma-butyrobetaine; D-glucose; D-gluconate; L-glutamine; L-glutamate; Glycine; Glycyl-L-asparagine; Glycyl-L-aspartate; glycine betaine; Glycerol; Glycerol 3-phosphate; Gly-Cys; Glycyl-L-glutamine; Glycyl-L-glutamate; Glycylleucine; Glycyl-L-methionine; Glycylphenylalanine; Glycylproline; Glycyl-L-tyrosine; proton; Water; Hydrogen sulfide; Hg2+; L-histidine; L-isoleucine; Inosine; Isoniazid; potassium; D-lactate; L-lactate; Lactose; L-leucine; L-lysine; L-malate; Maltose; Maltohexaose; maltotriose; D-Mannose; D-Mannose 6-phosphate; methanol; D-Methionine; L-methionine; L-methionyl-L-alanine; L-methionine-R-sulfoxide; L-Methionine Sulfoxide; magnesium; Mn2+; D-Mannitol; Menaquinone 7; Menaquinone 8; Sodium; Nicotinate; Nicotinamide; Ammonium; nickel; Nitrite; Nitrate; O2; Ornithine; Lead; Protoheme; hydrogenphosphate; Pimelate; (R)-Pantothenate; Diphosphate; L-proline; Putrescine; R406; R788 (Fostamatinib); D-ribose; Riboflavin; Salicin; D-glucitol; D-serine; L-serine; Siroheme; sulfate; Spermidine; Succinate; Sucrose; Thiamin; Thymidine.

Boundary reactions, extracellular space, both ways: trimethylamine; Trimethylamine N-oxide; Trehalose; uracil; Urea; Uridine; L-valine; Xanthine; Zinc.